AGORA2 Enterococcus faecalis 7430275 3: Pyruvate metabolism
Organism: Enterococcus faecalis 7430275 3
17 reactions and 22 genes.

1. acetaldehyde dehydrogenase (acetylating), EC 1.2.1.10
   Acetaldehyde + CoA + NAD+ ⇌ Acetyl-CoA + H+ + NADH  (cytosol)
   Genes: QA5_RS08250 or QA5_RS11645

2. Acetyl-CoA:carbon-dioxide ligase (ADP-forming), EC 6.4.1.2
   Acetyl-CoA + Carboxybiotin-carboxyl-carrier protein → Holocarboxylase (biotin covalent bound to Lys residue of apoC) + Malonyl-CoA  (cytosol)
   Genes: QA5_RS03445 and QA5_RS03450

3. Pyruvate-flavodoxin oxidoreductase (EC 1.2.7.-), EC 1.2.7.1
   Acetyl-CoA + CO2 + Reduced ferredoxin ⇌ CoA + Oxidized ferredoxin + H+ + Pyruvate  (cytosol)
   Genes: QA5_RS05930 or QA5_RS04655

4. pyruvate formate lyase, EC 2.3.1.54
   CoA + Pyruvate → Acetyl-CoA + Formate  (cytosol)
   Genes: QA5_RS08305 or QA5_RS08310

5. phosphotransacetylase, EC 2.3.1.8
   Acetyl-CoA + phosphate ⇌ Acetyl phosphate + CoA  (cytosol)
   Genes: QA5_RS11385

6. acetate kinase, EC 2.7.2.1
   Acetate + ATP ⇌ Acetyl phosphate + ADP  (cytosol)
   Genes: QA5_RS06800

7. alcohol dehydrogenase (glycerol), EC 1.1.1.1
   D-Glyceraldehyde + H+ + NADH ⇌ Glycerol + NAD+  (cytosol)
   Genes: QA5_RS11645 or QA5_RS08205

8. alcohol dehydrogenase (butanol), EC 1.1.1.-
   butanol + NAD+ ⇌ Butanal + H+ + NADH  (cytosol)
   Genes: unknown gene and QA5_RS16545

9. Dihydroxyacetone phosphotransferase, EC 2.7.1.121
   glycerone + Phosphoenolpyruvate → Dihydroxyacetone phosphate + Pyruvate  (cytosol)
   Genes: QA5_RS09205 or QA5_RS09205 or QA5_RS09195 or QA5_RS09200

10. Methylglyoxal Synthase, EC 4.2.3.3
   Dihydroxyacetone phosphate → methylglyoxal + phosphate  (cytosol)
   Genes: QA5_RS11450

11. Lactoylglutathione Lyase, EC 4.4.1.5
   Reduced glutathione + methylglyoxal → (R)-S-lactoylglutathionate(1-)  (cytosol)
   Genes: QA5_RS10290

12. Hydroxyacylglutathione Hydrolase, EC 3.1.2.6
   H2O + (R)-S-lactoylglutathionate(1-) → Reduced glutathione + H+ + D-lactate  (cytosol)
   Genes: QA5_RS05085

13. Lactaldehyde Dehydrogenase, EC 1.2.1.22
   H2O + (S)-lactaldehyde + NAD+ → 2 H+ + L-lactate + NADH  (cytosol)
   Genes: QA5_RS16265

14. L-Lactate dehydrogenase, irreversible
   2 Ferricytochrome c + L-lactate → 2 Ferrocytochrome C + 2 H+ + Pyruvate  (cytosol)
   Genes: QA5_RS16260 or QA5_RS12840

15. L-Lactate dehydrogenase (ubiquinone), EC 1.1.2.3
   L-lactate + Ubiquinone-8 → Pyruvate + Ubiquinol-8  (cytosol)
   Genes: QA5_RS16260 or QA5_RS12840

16. L-Lactate dehydrogenase (menaquinone), EC 1.1.2.3
   L-lactate + Menaquinone 8 → Menaquinol 8 + Pyruvate  (cytosol)
   Genes: QA5_RS16260 or QA5_RS12840

17. Malic Enzyme (NADP), EC 1.1.1.40
   L-malate + NADP+ → CO2 + NADPH + Pyruvate  (cytosol)
   Genes: QA5_RS09965